tRNA Charging (SMP0390245)

Organism: Phascolarctobacterium succinatutens YIT 12067
Category: Metabolite Pathway / Metabolic
Propagated by homology from SMP0000820

Description:
This pathway is a compilation of Escherichia coli tRNA charging reactions involving amino acids transported into the cell. The aminoacyl-tRNA synthetase is an enzyme that attaches the appropriate amino acid onto its tRNA by catalyzing the esterification of a specific cognate amino acid or its precursor to one of all its compatible cognate tRNAs to form an aminoacyl-tRNA, which plays an important role in RNA translation. 20 different Aminoacyl-tRNA synthetases can make 20 different types of aa-tRNA for each amino acid according to the genetic code. This process is called "charging" or "loading" the tRNA with amino acid. Ribosome can transfer the amino acid from tRNA to a growing peptide after the tRNA is charged.